Glutathione metabolism in Clostridium fessum
Subsystem of 2126740.109 (emmamglass/ProbioticsAndWomensHealth), a genome-scale metabolic model of Clostridium fessum. It holds 6 reactions and 5 genes.
The model file names no subsystems; reactions are grouped by the subsystem or pathway that their identifiers have in BiGG, VMH, KEGG or MetaCyc, so a group may be only a fragment of its pathway.
The model names genes by KEGG entries, such as cso:CLS_12070. These are probably homologs, not this organism's own genes.

reaction | equation | compartment | EC | gene rule | PMID
rxn12049_c: S-adenosylmethioninamine:cadaverine 3-aminopropyltransferase | Cadaverine + S-Adenosylmethioninamine <-> Aminopropylcadaverine + H+ + 5-Methylthioadenosine | cytosol | 2.5.1.16 | cso:CLS_12070 | -
rxn31689_c: Cytosol Aminopeptidase | R-S-Cysteinylglycine + H2O <-> R-S-Alanine + Glycine | cytosol | 3.4.11.1, 3.4.11.2, 3.4.11.23 | csr:Cspa_c52430 or mgk:FSB76_16000 | -
rxn32991_c: L-cysteinylglycine dipeptidase | Cys-Gly + H2O <-> Glycine + L-Cysteine | cytosol | 3.4.11.1, 3.4.11.2, 3.4.11.23 | csr:Cspa_c52430 or mgk:FSB76_16000 | -
rxn33349_c: GLUTATHIONE PEROXIDASE 6 | H2O2 + 2 GSH -> 2 H2O + Oxidized glutathione | cytosol | 1.11.1.9 | mbry:B1812_03095 | -
rxn01981_c: (5-L-Glutamyl)-L-amino-acid 5-glutamyltransferase (cyclizing) | gamma-Glutamylcysteine -> 5-Oxoproline + L-Cysteine | cytosol | 2.3.2.4 | cct:CC1_08810 | -
rxn06472_c: (5-L-Glutamyl)-L-amino-acid 5-glutamyltransferase (cyclizing) | (5-L-Glutamyl)-L-amino acid <-> L-Amino acid + 5-Oxoproline | cytosol | 2.3.2.4 | cct:CC1_08810 | -